Organism: Escherichia coli O26:H11 str. 11368
Category: Metabolite Pathway / Metabolic
Propagated by homology from PW001029

Summary
Phospholipids are membrane components in E. coli. The major phospholipids of E. coli are phosphatidylethanolamine, phosphatidylglycerol, and cardiolipin. All phospholipids contain sn-glycerol-3-phosphate esterified with fatty acids at the sn-1 and sn-2 positions. The reaction starts from a glycerone phosphate (dihydroxyacetone phosphate) produced in glycolysis. The glycerone phosphate is transformed into an sn-glycerol 3-phosphate (glycerol 3 phosphate) by NADPH-driven glycerol-3-phosphate dehydrogenase. sn-Glycerol 3-phosphate is transformed to a 1-acyl-sn-glycerol 3-phosphate (lysophosphatidic acid). This can be achieved by an sn-glycerol-3-phosphate acyltransferase that interacts either with a long-chain acyl-CoA or with an acyl-[acp]. The 1-acyl-sn-glycerol 3-phosphate is transformed into a 1,2-diacyl-sn-glycerol 3-phosphate (phosphatidic acid) through a 1-acylglycerol-3-phosphate O-acyltransferase. This compound is then converted into a CPD-diacylglycerol through a CTP phosphatidate cytididyltransferase. CPD-diacylglycerol can be transformed either into an L-1-phosphatidylserine or an L-1-phosphatidylglycerol-phosphate through a phosphatidylserine synthase or a phosphatidylglycerophosphate synthase, respectively. The L-1-phosphatidylserine transforms into L-1-phosphatidylethanolamine through a phosphatidylserine decarboxylase. On the other hand, L-1-phosphatidylglycerol-phosphate gets transformed into an L-1-phosphatidyl-glycerol through a phosphatidylglycerophosphatase. These 2 products combine to produce a cardiolipin and an ethanolamine. The L-1 phosphatidyl-glycerol can also interact with cardiolipin synthase resulting in a glycerol and a cardiolipin.

References
PMID 8041620, PMID 9278503, PMID 16738553, PMID 10074094, PMID 6251087, PMID 6997313, PMID 1557036, PMID 2995358, PMID 2002065, PMID 9205837, PMID 3042771, PMID 7610040, PMID 3003065, PMID 8195097, PMID 9097040, PMID 2846511, PMID 8940025

Pathway: Phospholipid Biosynthesis CL(14:0/15:0cycw5/14:0/17:0cycw7) (SMP0603443, PW642539)